One subsystem of 504 (emmaatlls/git_repository_emma), a genome-scale metabolic model of an organism or community that the file does not name: 3 reactions and 1 gene.
The model file names no subsystems; reactions are grouped by the subsystem or pathway that their identifiers have in BiGG, VMH, KEGG or MetaCyc, so a group may be only a fragment of its pathway.

reaction | equation | compartment | EC | gene rule | PMID
Cellulose synthase  UDP forming | H2O [cytosol] + 4 UDPglucose [cytosol] -> Cellulose (n=4 repeating units) [periplasm] + 4 H+ [cytosol] + 4 UDP [cytosol] | several | - | - | -
Endo 1 4 D glucanase cellolose | Cellulose (n=4 repeating units) + H2O -> 2 Cellobiose | periplasm | - | - | -
Beta glucosidase  periplasmic | Cellobiose + H2O -> 2 D-Glucose | periplasm | - | BJFLDI_04350 | -

Subsystem: Cell Envelope Biosynthesis, Cellulose Metabolism